AGORA 1.03 Clostridium bolteae ATCC BAA-613, a genome-scale metabolic model of Clostridium bolteae ATCC BAA-613: subsystems with one or two reactions

Methane metabolism
1. 6-phospho-3-hexuloisomerase (6P3HXI)
   D-arabino-6-Phospho-hex-3-ulose ⇌ D-Fructose 6-phosphate  (cytosol)
   Genes: 411902.9.peg.4261
2. 5,10-Methenyltetrahydromethanopterin 10-hydrolase (decyclizing) (MTTH4MPTH)
   Water + 5,10-Methenyl-5,6,7,8-tetrahydromethanopterin ⇌ N(5)-formyl-5,6,7,8-tetrahydromethanopterin + proton  (cytosol)
   Genes: 411902.9.peg.5761

Tropane, piperidine and pyridine alkaloid biosynthesis
1. 2-Aminoadipate 6-semialdehyde (AADSACYCL), EC 1.2.1.31, 1.4.1.18
   L-allysine → Water + proton + 1-piperideine-6-carboxylate  (cytosol)

beta-Alanine metabolism
1. Aminobutyraldehyde Dehydrogenase (ABUTD), EC 1.2.1.-, 1.2.1.19, 1.2.1.3
   4-Aminobutanal + Water + Nicotinamide adenine dinucleotide → 4-Aminobutanoate + 2 proton + Nicotinamide adenine dinucleotide - reduced  (cytosol)
   Genes: 411902.9.peg.2841 or 411902.9.peg.5742
2. 4-Aminobutyraldehyde:nad[c]+ oxidoreductase (ABUTR)
   4-Aminobutanal + Water + Nicotinamide adenine dinucleotide phosphate ⇌ 4-Aminobutanoate + 2 proton + Nicotinamide adenine dinucleotide phosphate - reduced  (cytosol)
   Genes: 411902.9.peg.2841 or 411902.9.peg.5742

Phosphonate and phosphinate metabolism
1. 2 aminoethylphosphonate pyruvate transaminase (AEPPT)
   (2-Aminoethyl)phosphonate + pyruvate → L-alanine + Phosphonoacetaldehyde  (cytosol)
   Genes: 411902.9.peg.4136

Glutathione metabolism
1. Alanyl Aminopeptidase (Cys-Gly) (AMPTASECG), EC 3.4.11.1, 3.4.11.2, 3.4.11.23
   L-cysteinylglycine + Water → L-cysteine + Glycine  (cytosol)
   Genes: 411902.9.peg.1194 or 411902.9.peg.4184 or 411902.9.peg.4212 or 411902.9.peg.4967 or 411902.9.peg.5112

Biotin metabolism
1. biotin-[acetyl-CoA-carboxylase] ligase, irreversible (BACCLi)
   Biotinyl-5-AMP + Diphosphate → ATP + Biotin + proton  (cytosol)
   Genes: 411902.9.peg.5061
2. biotin-carboxyl-carrier-protein:carbon-dioxide ligase (ADP-forming) (BTNCLi)
   Holocarboxylase (biotin covalent bound to Lys residue of apoC) + ATP + Bicarbonate → ADP + Carboxybiotin-carboxyl-carrier protein + proton + hydrogenphosphate  (cytosol)
   Genes: 411902.9.peg.1687 and 411902.9.peg.1689 and 411902.9.peg.5061

Aminobenzoate degradation
1. Acylamide aminohydrolase (BZAMAH)
   Benzamide + Water → benzoate + Ammonium  (cytosol)
   Genes: 411902.9.peg.5253

Nitrogen metabolism
1. carbamate hydro-lyase (CBMTHL2)
   Carbamate + 2 proton ⇌ carbon dioxide + Ammonium  (cytosol)
2. Nitrogenase (NIT_n1p4)
   16 ATP + 8 Reduced ferredoxin + 16 Water + 2 Nitrogen → 16 ADP + 8 Oxidized ferredoxin + 2 Hydrogen + 12 proton + 4 Ammonium + 16 hydrogenphosphate  (cytosol)
   Genes: 411902.9.peg.1915

Nucleotide sugar metabolism
1. Glucose-1-Phosphate Thymidylyltransferase (G1PTT), EC 2.7.7.24
   dTTP + D-Glucose 1-phosphate + proton → dTDP-glucose(2-) + Diphosphate  (cytosol)
   Genes: 411902.9.peg.4206
2. DTDPglucose 4, 6-Dehydratase (TDPGDH), EC 4.2.1.46
   dTDP-glucose(2-) → dTDP-4-dehydro-6-deoxy-alpha-D-glucose(2-) + Water  (cytosol)
   Genes: 411902.9.peg.2538 or 411902.9.peg.4207

tRNA Charging
1. glutamyl-tRNA reductase (GLUTRR), EC 1.2.1.70
   L-Glutamyl-tRNA(Glu) + proton + Nicotinamide adenine dinucleotide phosphate - reduced → L-Glutamate 1-semialdehyde + Nicotinamide adenine dinucleotide phosphate + tRNA (Glu)  (cytosol)
2. Glutamyl-tRNA synthetase (GLUTRS), EC 6.1.1, 6.1.1.17, 6.1.1.24
   ATP + L-glutamate(1-) + tRNA (Glu) → AMP + L-Glutamyl-tRNA(Glu) + Diphosphate  (cytosol)
   Genes: 411902.9.peg.4507

Stickland reaction
1. Betaine reductase (GLYB_R)
   glycine betaine + 2 proton + Nicotinamide adenine dinucleotide - reduced + hydrogenphosphate → Acetyl phosphate + Water + Nicotinamide adenine dinucleotide + trimethylamine  (cytosol)
2. Glycine reductase (GLYR)
   Glycine + 2 proton + Nicotinamide adenine dinucleotide - reduced + hydrogenphosphate → Acetyl phosphate + Water + Nicotinamide adenine dinucleotide + Ammonium  (cytosol)

Tetrahydrobiopterin metabolism
1. GTP Cyclohydrolase I (GTPCI), EC 3.5.4.16
   GTP + Water → 7,8-dihydroneopterin 3-triphosphate(4-) + Formate + proton  (cytosol)
   Genes: 411902.9.peg.4454

Miscellaneous
1. Carboxylic Acid Dissociation (H2CO3D)
   carbon dioxide + Water ⇌ proton + Bicarbonate  (cytosol)

Squalene and cholesterol synthesis
1. Isopentenyl-Diphosphate D-Isomerase (IPDDI), EC 5.3.3.2
   Isopentenyl diphosphate ⇌ Dimethylallyl diphosphate  (cytosol)
   Genes: 411902.9.peg.2884

Naphthalene degradation
1. Spore photoproduct lyase (EC 4.1.99.-) (NP2MSUCCS)
   2-Methylnaphthalene + Fumarate → Naphthyl-2-methyl-succinic acid  (cytosol)
   Genes: 411902.9.peg.4856
2. Acetyl-CoA:acetoacetyl-CoA transferase, alpha subunit (EC 2.8.3.8) (SNCOAT)
   Naphthyl-2-methyl-succinic acid + Succinyl-CoA ⇌ Naphthyl-2-methyl-succinyl-CoA + Succinate  (cytosol)
   Genes: 411902.9.peg.4541 or 411902.9.peg.4577

Oxidative phosphorylation
1. Inorganic Diphosphatase (PPA), EC 3.6.1.1
   Water + Diphosphate → proton + 2 hydrogenphosphate  (cytosol)
   Genes: 411902.9.peg.2156

Lipoate metabolism
1. RE1944 (RE1944C), EC 2.7.7.63, 6.3.1.20
   ATP + Lipoate ⇌ lipoyl-AMP(1-) + Diphosphate  (cytosol)
   Genes: 411902.9.peg.1541 or 411902.9.peg.5757

Biosynthesis of siderophore group nonribosomal peptides
1. Isochorismate pyruvate-lyase (salicylate-forming) (SALCS2)
   Isochorismate → pyruvate + Salicylic acid, o-Hydroxybenzoic acid  (cytosol)
   Genes: 411902.9.peg.4856

Selenoamino acid metabolism
1. Selenophosphate Synthase (SELNPS), EC 2.7.9.3
   ATP + Water + Selenide → AMP + hydrogenphosphate + Selenophosphate  (cytosol)
   Genes: 411902.9.peg.2771

ROS detoxification
1. Superoxide Dismutase (SPODM), EC 1.15.1.1
   2 proton + 2 superoxide → Hydrogen peroxide + O2  (cytosol)
   Genes: 411902.9.peg.2688
2. hydrogen peroxide reductase (thioredoxin) (THIORDXi), EC 1.11.1.15, 1.11.1.16
   Hydrogen peroxide + Reduced thioredoxin → 2 Water + Oxidized thioredoxin  (cytosol)
   Genes: 411902.9.peg.1726 or 411902.9.peg.2770

Sulfur metabolism
1. Thioredoxin reductase (EC 1.8.1.9) (TRDRr)
   proton + Nicotinamide adenine dinucleotide phosphate - reduced + Oxidized thioredoxin ⇌ Nicotinamide adenine dinucleotide phosphate + Reduced thioredoxin  (cytosol)
   Genes: 411902.9.peg.1727 or 411902.9.peg.3073 or 411902.9.peg.4947